Biosynthesis of secondary metabolites - Neobacillus cucumis (part 3 of 3)
KEGG pathway ncm01110
Organism: Neobacillus cucumis (Prokaryotes > Bacteria > Bacilli > Neobacillus)
The steps and any description are KEGG's general ones. This genome's genes are matched to them by orthology.
Only part of this genome's gene assignments is listed here.

Further reactions
S-Adenosylmethioninamine + Putrescine <=> Spermidine. S-Adenosylmethioninamine + Putrescine <=> 5'-Methylthioadenosine + Spermidine (R01920, EC 2.5.1.16). Catalysed by spermidine synthase: speE (QNK12_30475).
sn-Glycerol 3-phosphate <=> Glycerone phosphate. sn-Glycerol 3-phosphate + NAD+ <=> Glycerone phosphate + NADH + H+ (R00842, EC 1.1.1.94). Catalysed by glycerol-3-phosphate dehydrogenase (NAD(P)+): QNK12_22045.
sn-Glycerol 3-phosphate <=> Glycerone phosphate. sn-Glycerol 3-phosphate + NADP+ <=> Glycerone phosphate + NADPH + H+ (R00844, EC 1.1.1.94). Catalysed by glycerol-3-phosphate dehydrogenase (NAD(P)+): QNK12_22045.
sn-Glycerol 3-phosphate <=> Glycerone phosphate. sn-Glycerol 3-phosphate + FAD <=> Glycerone phosphate + FADH2 (R00848, EC 1.1.5.3). Catalysed by glycerol-3-phosphate dehydrogenase: QNK12_08115.
sn-Glycerol 3-phosphate <=> 1-Acyl-sn-glycerol 3-phosphate. Acyl phosphate + sn-Glycerol 3-phosphate <=> 1-Acyl-sn-glycerol 3-phosphate + Orthophosphate (R12241, EC 2.3.1.275). Catalysed by acyl phosphate:glycerol-3-phosphate acyltransferase: plsY (QNK12_01835), plsY (QNK12_17010).
D-Ribulose 5-phosphate <=> D-Xylulose 5-phosphate (R01529, EC 5.1.3.1). Catalysed by ribulose-phosphate 3-epimerase: rpe (QNK12_08875).
2-Polyprenyl-6-methoxy-1,4-benzoquinone <=> 2-Polyprenyl-3-methyl-6-methoxy-1,4-benzoquinone. 2-Polyprenyl-6-methoxy-1,4-benzoquinone + S-Adenosyl-L-methionine <=> 2-Polyprenyl-3-methyl-6-methoxy-1,4-benzoquinone + S-Adenosyl-L-homocysteine (R08774). Catalysed by demethylmenaquinone methyltransferase / 2-methoxy-6-polyprenyl-1,4-benzoquinol methylase: QNK12_22005.
D-Fructose 6-phosphate <=> D-Fructose 1,6-bisphosphate. ATP + D-Fructose 6-phosphate <=> ADP + D-Fructose 1,6-bisphosphate (R00756, EC 2.7.1.11). Catalysed by 6-phosphofructokinase 1: pfkA (QNK12_24270).
D-Fructose 1,6-bisphosphate <=> Glycerone phosphate + D-Glyceraldehyde 3-phosphate (R01068, EC 4.1.2.13). Catalysed by fructose-bisphosphate aldolase, class II: QNK12_30365.
D-Glyceraldehyde 3-phosphate <=> Glycerone phosphate (R01015, EC 5.3.1.1). Catalysed by triosephosphate isomerase (TIM): tpiA (QNK12_17315), tpiA (QNK12_26570).
D-Glyceraldehyde 3-phosphate <=> 3-Phospho-D-glyceroyl phosphate. D-Glyceraldehyde 3-phosphate + Orthophosphate + NAD+ <=> 3-Phospho-D-glyceroyl phosphate + NADH + H+ (R01061, EC 1.2.1.12, 1.2.1.59). Catalysed by glyceraldehyde 3-phosphate dehydrogenase (phosphorylating): gap (QNK12_26580); glyceraldehyde-3-phosphate dehydrogenase (NAD(P)+) (phosphorylating): QNK12_24195.
D-Glyceraldehyde 3-phosphate <=> 3-Phospho-D-glyceroyl phosphate. D-Glyceraldehyde 3-phosphate + Orthophosphate + NADP+ <=> 3-Phospho-D-glyceroyl phosphate + NADPH + H+ (R01063, EC 1.2.1.59). Catalysed by glyceraldehyde-3-phosphate dehydrogenase (NAD(P)+) (phosphorylating): QNK12_24195.
D-Glyceraldehyde 3-phosphate + D-Fructose 6-phosphate <=> D-Erythrose 4-phosphate + D-Xylulose 5-phosphate. D-Fructose 6-phosphate + D-Glyceraldehyde 3-phosphate <=> D-Erythrose 4-phosphate + D-Xylulose 5-phosphate (R01067, EC 2.2.1.1). Catalysed by transketolase: QNK12_07080, QNK12_07085, tkt (QNK12_09800), tkt (QNK12_27965), tkt (QNK12_28255).
D-Glyceraldehyde 3-phosphate + Sedoheptulose 7-phosphate <=> D-Xylulose 5-phosphate + D-Ribose 5-phosphate. Sedoheptulose 7-phosphate + D-Glyceraldehyde 3-phosphate <=> D-Ribose 5-phosphate + D-Xylulose 5-phosphate (R01641, EC 2.2.1.1). Catalysed by transketolase: QNK12_07080, QNK12_07085, tkt.
D-Ribose 5-phosphate <=> 5-Phospho-alpha-D-ribose 1-diphosphate. ATP + D-Ribose 5-phosphate <=> AMP + 5-Phospho-alpha-D-ribose 1-diphosphate (R01049, EC 2.7.6.1). Catalysed by ribose-phosphate pyrophosphokinase: QNK12_00290, QNK12_16025.
D-Ribose 5-phosphate <=> D-Ribulose 5-phosphate (R01056, EC 5.3.1.6). Catalysed by ribose 5-phosphate isomerase A: rpiA (QNK12_18515); ribose 5-phosphate isomerase B: rpiB (QNK12_17310), rpiB (QNK12_30290).
D-Glyceraldehyde 3-phosphate + Sedoheptulose 7-phosphate <=> D-Erythrose 4-phosphate + D-Fructose 6-phosphate. Sedoheptulose 7-phosphate + D-Glyceraldehyde 3-phosphate <=> D-Erythrose 4-phosphate + D-Fructose 6-phosphate (R08575, EC 2.2.1.2). Catalysed by transaldolase: fsa (QNK12_18510), fsa (QNK12_30360).
D-Fructose 6-phosphate <=> D-Fructose 1,6-bisphosphate. D-Fructose 1,6-bisphosphate + H2O <=> D-Fructose 6-phosphate + Orthophosphate (R00762, EC 3.1.3.11). Catalysed by fructose-1,6-bisphosphatase II: glpX (QNK12_30350).
2-Oxoadipate <=> Glutaryl-CoA. 2-Oxoadipate + CoA + NAD+ <=> Glutaryl-CoA + CO2 + NADH + H+ (R01933, EC 1.2.1.-). Catalysed by dihydrolipoyl dehydrogenase: lpdA; 2-oxoglutarate dehydrogenase E2 component (dihydrolipoamide succinyltransferase): odhB.
Indole <=> L-Tryptophan. L-Serine + Indole <=> L-Tryptophan + H2O (R00674, EC 4.2.1.20). Catalysed by tryptophan synthase alpha chain: trpA; tryptophan synthase beta chain: trpB.
S-Adenosyl-L-methionine <=> S-Adenosylmethioninamine. S-Adenosyl-L-methionine + H+ <=> S-Adenosylmethioninamine + CO2 (R00178, EC 4.1.1.50). Catalysed by S-adenosylmethionine decarboxylase: speD (QNK12_24190), speD (QNK12_24650).
2,3,4,5-Tetrahydrodipicolinate <=> N-Acetyl-L-2-amino-6-oxopimelate. 2,3,4,5-Tetrahydrodipicolinate + Acetyl-CoA + H2O <=> N-Acetyl-L-2-amino-6-oxopimelate + CoA (R04364, EC 2.3.1.89). Catalysed by tetrahydrodipicolinate N-acetyltransferase: dapD (QNK12_08210).
L-Arginine <=> Urea + L-Ornithine. L-Arginine + H2O <=> L-Ornithine + Urea (R00551, EC 3.5.3.1). Catalysed by arginase: rocF (QNK12_00950).
L-Arginine <=> Agmatine. L-Arginine <=> Agmatine + CO2 (R00566, EC 4.1.1.19). Catalysed by arginine decarboxylase: QNK12_08315.
Agmatine <=> Putrescine. Agmatine + H2O <=> Putrescine + Urea (R01157, EC 3.5.3.11). Catalysed by agmatinase: speB (QNK12_02890), speB (QNK12_30470).
Propanoyl-CoA <=> (S)-Methylmalonyl-CoA. ATP + Propanoyl-CoA + HCO3- <=> ADP + Orthophosphate + (S)-Methylmalonyl-CoA (R01859, EC 6.4.1.3). Catalysed by propionyl-CoA carboxylase beta subunit: QNK12_20610, QNK12_22555.
Prephenate <=> 3-(4-Hydroxyphenyl)pyruvate. Prephenate + NAD+ <=> 3-(4-Hydroxyphenyl)pyruvate + CO2 + NADH + H+ (R01728, EC 1.3.1.12). Catalysed by prephenate dehydrogenase: QNK12_21970.
Isocitrate <=> Oxalosuccinate. Isocitrate + NADP+ <=> Oxalosuccinate + NADPH + H+ (R01899, EC 1.1.1.42). Catalysed by isocitrate dehydrogenase: icd (QNK12_24240).
Oxalosuccinate <=> 2-Oxoglutarate. Oxalosuccinate <=> 2-Oxoglutarate + CO2 (R00268, EC 1.1.1.42). Catalysed by isocitrate dehydrogenase: icd.
(S)-Malate <=> Oxaloacetate. (S)-Malate + Quinone <=> Oxaloacetate + Hydroquinone (R00361, EC 1.1.5.4). Catalysed by malate dehydrogenase (quinone): QNK12_20650, QNK12_30955.
(S)-Malate <=> Fumarate. (S)-Malate <=> Fumarate + H2O (R01082, EC 4.2.1.2). Catalysed by fumarate hydratase, class I: QNK12_04280; fumarate hydratase, class II: fumC (QNK12_06015).
D-Glucose 1-phosphate <=> alpha-D-Glucose 6-phosphate (R00959, EC 5.4.2.2). Catalysed by phosphoglucomutase: QNK12_05815.
alpha-D-Glucose 6-phosphate <=> beta-D-Glucose 6-phosphate (R02739, EC 5.3.1.9). Catalysed by glucose-6-phosphate isomerase: QNK12_22120, QNK12_26070.
beta-D-Glucose 6-phosphate <=> D-Glucono-1,5-lactone 6-phosphate. beta-D-Glucose 6-phosphate + NADP+ <=> D-Glucono-1,5-lactone 6-phosphate + NADPH + H+ (R02736, EC 1.1.1.363, 1.1.1.49). Catalysed by glucose-6-phosphate 1-dehydrogenase: zwf (QNK12_22125), zwf (QNK12_22535).
D-Glucono-1,5-lactone 6-phosphate <=> 6-Phospho-D-gluconate. D-Glucono-1,5-lactone 6-phosphate + H2O <=> 6-Phospho-D-gluconate (R02035, EC 3.1.1.31). Catalysed by 6-phosphogluconolactonase: QNK12_03010, QNK12_25515.
6-Phospho-D-gluconate <=> D-Ribulose 5-phosphate. 6-Phospho-D-gluconate + NADP+ <=> D-Ribulose 5-phosphate + CO2 + NADPH + H+ (R01528, EC 1.1.1.44). Catalysed by 6-phosphogluconate dehydrogenase: gndA (QNK12_05625), gndA (QNK12_22115), gndA (QNK12_26110).
6-Phospho-D-gluconate <=> D-Ribulose 5-phosphate. 6-Phospho-D-gluconate + NAD+ <=> D-Ribulose 5-phosphate + CO2 + NADH + H+ (R10221, EC 1.1.1.343). Catalysed by 6-phosphogluconate dehydrogenase: gndA.
beta-D-Glucose 6-phosphate <=> D-Glucono-1,5-lactone 6-phosphate. beta-D-Glucose 6-phosphate + NAD+ <=> D-Glucono-1,5-lactone 6-phosphate + NADH + H+ (R10907, EC 1.1.1.363). Catalysed by glucose-6-phosphate 1-dehydrogenase: zwf.
alpha-D-Glucose 6-phosphate <=> beta-D-Fructose 6-phosphate (R02740, EC 5.3.1.9). Catalysed by glucose-6-phosphate isomerase: QNK12_22120, QNK12_26070.
alpha-D-Glucose 6-phosphate <=> D-Fructose 6-phosphate (R13199, EC 5.3.1.9). Catalysed by glucose-6-phosphate isomerase: QNK12_22120, QNK12_26070.
D-Glucose 1-phosphate <=> D-Glucose 6-phosphate (R08639, EC 5.4.2.2). Catalysed by phosphoglucomutase: QNK12_05815.
D-Glucose 6-phosphate <=> D-Glucose. ATP + D-Glucose <=> ADP + D-Glucose 6-phosphate (R00299, EC 2.7.1.2). Catalysed by glucokinase: QNK12_22995, QNK12_27505.
D-Gluconic acid <=> 6-Phospho-D-gluconate. ATP + D-Gluconic acid <=> ADP + 6-Phospho-D-gluconate (R01737, EC 2.7.1.12). Catalysed by gluconokinase: gntK (QNK12_05705), gntK (QNK12_09390).
D-Glucose 6-phosphate <=> D-Fructose 6-phosphate (R00771, EC 5.3.1.9). Catalysed by glucose-6-phosphate isomerase: QNK12_22120, QNK12_26070.
1D-myo-Inositol 3-phosphate <=> myo-Inositol. 1D-myo-Inositol 3-phosphate + H2O <=> myo-Inositol + Orthophosphate (R01187, EC 3.1.3.25). Catalysed by myo-inositol-1(or 4)-monophosphatase: QNK12_08340, QNK12_28300.
Starch <=> D-Glucose 1-phosphate. Starch + Orthophosphate <=> Amylose + D-Glucose 1-phosphate (R02111, EC 2.4.1.1). Catalysed by glycogen phosphorylase: QNK12_24935; pullulanase: pulA (QNK12_24605).
Starch <=> Maltose + Dextrin. Starch <=> Dextrin + Maltose (R02112, EC 3.2.1.1, 3.2.1.133). Catalysed by alpha-amylase: QNK12_15590; cyclomaltodextrinase / maltogenic alpha-amylase / neopullulanase: QNK12_03490.
Maltodextrin <=> Maltose. Maltodextrin + H2O <=> Maltose (R11262, EC 3.2.1.1, 3.2.1.133). Catalysed by alpha-amylase: QNK12_15590; cyclomaltodextrinase / maltogenic alpha-amylase / neopullulanase: QNK12_03490.
L-Homoserine <=> O-Succinyl-L-homoserine. Succinyl-CoA + L-Homoserine <=> CoA + O-Succinyl-L-homoserine (R01777, EC 2.3.1.46). Catalysed by homoserine O-acetyltransferase/O-succinyltransferase: QNK12_13235; homoserine O-succinyltransferase/O-acetyltransferase: metA (QNK12_21570).
O-Succinyl-L-homoserine <=> Succinate + L-Cystathionine. O-Succinyl-L-homoserine + L-Cysteine <=> L-Cystathionine + Succinate (R03260, EC 2.5.1.48). Catalysed by cystathionine gamma-synthase: QNK12_05125, QNK12_25785, QNK12_27775.
Succinate <=> Succinyl-CoA. ATP + Succinate + CoA <=> ADP + Orthophosphate + Succinyl-CoA (R00405, EC 6.2.1.5). Catalysed by succinyl-CoA synthetase alpha subunit: sucD (QNK12_09020); succinyl-CoA synthetase beta subunit: sucC (QNK12_09015).
Succinate <=> Fumarate. Quinone + Succinate <=> Hydroquinone + Fumarate (R02164, EC 1.3.5.1). Catalysed by succinate dehydrogenase flavoprotein subunit: sdhA (QNK12_24020); succinate dehydrogenase iron-sulfur subunit: QNK12_18800, sdhB (QNK12_24015).
Succinate <=> Succinyl-CoA. Succinyl-CoA + Acetate <=> Acetyl-CoA + Succinate (R10343, EC 2.8.3.18). Catalysed by succinyl-CoA:acetate CoA-transferase: QNK12_01895.
Succinate <=> Fumarate. Fumarate + Coenzyme M + Coenzyme B <=> Succinate + Coenzyme M 7-mercaptoheptanoylthreonine-phosphate heterodisulfide (R10660, EC 1.3.4.1). Catalysed by fumarate reductase (CoM/CoB) subunit A: QNK12_18805.
L-Threonine <=> Glycine. L-Threonine <=> Glycine + Acetaldehyde (R00751, EC 4.1.2.48). Catalysed by threonine aldolase: QNK12_12815.
L-Threonine <=> 2-Oxobutanoate. L-Threonine <=> 2-Oxobutanoate + Ammonia (R00996, EC 4.3.1.19). Catalysed by threonine dehydratase: QNK12_02620, ilvA, eutB.
Fe-coproporphyrin III <=> Coproporphyrin III. Fe-coproporphyrin III + 2 H+ <=> Coproporphyrin III + Fe2+ (R11329, EC 4.99.1.9). Catalysed by protoporphyrin/coproporphyrin ferrochelatase: hemH.
Aminofructose 6-phosphate <=> Iminoerythrose 4-phosphate. Aminofructose 6-phosphate + D-Ribose 5-phosphate <=> Iminoerythrose 4-phosphate + Sedoheptulose 7-phosphate (R06590, EC 2.2.1.1). Catalysed by transketolase: QNK12_07080, QNK12_07085, tkt.
AMP <=> ADP. ATP + AMP <=> 2 ADP (R00127, EC 2.7.4.3). Catalysed by adenylate kinase: QNK12_00775.
IMP <=> 1-(5'-Phosphoribosyl)-5-formamido-4-imidazolecarboxamide. IMP + H2O <=> 1-(5'-Phosphoribosyl)-5-formamido-4-imidazolecarboxamide (R01127, EC 3.5.4.10). Catalysed by phosphoribosylaminoimidazolecarboxamide formyltransferase / IMP cyclohydrolase: purH (QNK12_01675).
IMP <=> Xanthosine 5'-phosphate. IMP + NAD+ + H2O <=> Xanthosine 5'-phosphate + NADH + H+ (R01130, EC 1.1.1.205). Catalysed by IMP dehydrogenase: guaB (QNK12_00070).
Xanthosine 5'-phosphate <=> Xanthine. Xanthosine 5'-phosphate + Diphosphate <=> Xanthine + 5-Phospho-alpha-D-ribose 1-diphosphate (R02142, EC 2.4.2.22, 2.4.2.8). Catalysed by hypoxanthine phosphoribosyltransferase: hpt (QNK12_00375); xanthine phosphoribosyltransferase: QNK12_16875.
Xanthosine 5'-phosphate <=> Xanthosine. Xanthosine 5'-phosphate + H2O <=> Xanthosine + Orthophosphate (R02719, EC 3.1.3.5). Catalysed by 2',3'-cyclic-nucleotide 2'-phosphodiesterase / 3'-nucleotidase / 5'-nucleotidase: QNK12_27040.
Xanthosine <=> Xanthine. Xanthosine + H2O <=> Xanthine + D-Ribose (R02143, EC 3.2.2.1). Catalysed by purine nucleosidase: QNK12_21155.
Xanthosine <=> Xanthine. Xanthosine + Orthophosphate <=> Xanthine + alpha-D-Ribose 1-phosphate (R02297, EC 2.4.2.1). Catalysed by purine-nucleoside phosphorylase: QNK12_22410; purine-nucleoside phosphorylase: deoD (QNK12_02190), deoD (QNK12_21275).
L-Asparagine <=> L-Aspartate. L-Asparagine + H2O <=> L-Aspartate + Ammonia (R00485, EC 3.5.1.1). Catalysed by L-asparaginase: QNK12_16350.
Sulfate <=> Adenylyl sulfate. ATP + Sulfate <=> Diphosphate + Adenylyl sulfate (R00529, EC 2.7.7.4). Catalysed by sulfate adenylyltransferase: sat (QNK12_02420), sat (QNK12_10685).
L-Asparagine <=> L-Aspartate. ATP + L-Aspartate + L-Glutamine + H2O <=> AMP + Diphosphate + L-Asparagine + L-Glutamate (R00578, EC 6.3.5.4). Catalysed by asparagine synthase (glutamine-hydrolysing): asnB (QNK12_06665), asnB (QNK12_24740), QNK12_25780, QNK12_25845, asnB (QNK12_30785).
N-Acetylornithine <=> L-Ornithine. N-Acetylornithine + H2O <=> Acetate + L-Ornithine (R00669, EC 3.5.1.16). Catalysed by acetylornithine deacetylase: QNK12_07775, QNK12_21335.
(S)-Lactate <=> Pyruvate. (S)-Lactate + NAD+ <=> Pyruvate + NADH + H+ (R00703, EC 1.1.1.27). Catalysed by L-lactate dehydrogenase: QNK12_23015.
Ethanol <=> Acetaldehyde. Ethanol + NADP+ <=> Acetaldehyde + NADPH + H+ (R00746, EC 1.1.1.2). Catalysed by alcohol dehydrogenase (NADP+): QNK12_19555.
Ethanol <=> Acetaldehyde. Ethanol + NAD+ <=> Acetaldehyde + NADH + H+ (R00754, EC 1.1.1.1). Catalysed by alcohol dehydrogenase: QNK12_15355; S-(hydroxymethyl)glutathione dehydrogenase / alcohol dehydrogenase: QNK12_18285; acetaldehyde dehydrogenase / alcohol dehydrogenase: adhE (QNK12_09515); alcohol dehydrogenase: QNK12_29520.
5-Phosphoribosylamine <=> 5-Phospho-alpha-D-ribose 1-diphosphate. 5-Phosphoribosylamine + Diphosphate + L-Glutamate <=> L-Glutamine + 5-Phospho-alpha-D-ribose 1-diphosphate + H2O (R01072, EC 2.4.2.14). Catalysed by amidophosphoribosyltransferase: purF (QNK12_01660), purF (QNK12_16155).
L-Leucine <=> 4-Methyl-2-oxopentanoate. L-Leucine + H2O + NAD+ <=> 4-Methyl-2-oxopentanoate + Ammonia + NADH + H+ (R01088, EC 1.4.1.9). Catalysed by leucine dehydrogenase: bcd.
L-Leucine <=> 4-Methyl-2-oxopentanoate. L-Leucine + 2-Oxoglutarate <=> 4-Methyl-2-oxopentanoate + L-Glutamate (R01090, EC 2.6.1.42). Catalysed by branched-chain amino acid aminotransferase: QNK12_04690.
Butanoyl-CoA <=> Crotonoyl-CoA. Butanoyl-CoA + FAD <=> FADH2 + Crotonoyl-CoA (R01175, EC 1.3.8.1, 1.3.8.7). Catalysed by butyryl-CoA dehydrogenase: QNK12_20695, QNK12_29800, QNK12_30410; acyl-CoA dehydrogenase: QNK12_11900, QNK12_14130, QNK12_18880, QNK12_18910, QNK12_20140.
alpha-D-Glucose <=> beta-D-Glucose (R01602, EC 5.1.3.3). Catalysed by aldose 1-epimerase: QNK12_02115.
beta-D-Glucose <=> beta-D-Glucose 6-phosphate. ATP + beta-D-Glucose <=> ADP + beta-D-Glucose 6-phosphate (R01600, EC 2.7.1.2). Catalysed by glucokinase: QNK12_22995, QNK12_27505.
Apo-[acyl-carrier protein] <=> Acyl-carrier protein. CoA + Apo-[acyl-carrier protein] <=> Adenosine 3',5'-bisphosphate + Acyl-carrier protein (R01625, EC 2.7.8.7). Catalysed by holo-[acyl-carrier protein] synthase: acpS (QNK12_01245).
alpha-D-Glucose <=> alpha-D-Glucose 6-phosphate. ATP + alpha-D-Glucose <=> ADP + alpha-D-Glucose 6-phosphate (R01786, EC 2.7.1.2). Catalysed by glucokinase: QNK12_22995, QNK12_27505.
N-Acetylornithine <=> N-Acetyl-L-glutamate 5-semialdehyde. N-Acetylornithine + 2-Oxoglutarate <=> N-Acetyl-L-glutamate 5-semialdehyde + L-Glutamate (R02283, EC 2.6.1.11). Catalysed by acetylornithine/N-succinyldiaminopimelate aminotransferase: QNK12_05090.
Bilirubin beta-diglucuronide <=> D-Urobilinogen. Bilirubin beta-diglucuronide + 2 H2O + 3 Reduced acceptor <=> D-Urobilinogen + 2 D-Glucuronate + 3 Acceptor (R04979, EC 3.2.1.31). Catalysed by beta-glucuronidase: uidA (QNK12_05620).
Prunasin <=> Mandelonitrile. Prunasin + H2O <=> Mandelonitrile + D-Glucose (R02558, EC 3.2.1.21). Catalysed by beta-glucosidase: QNK12_13125.
N6-Acetyl-LL-2,6-diaminoheptanedioate <=> LL-2,6-Diaminoheptanedioate. N6-Acetyl-LL-2,6-diaminoheptanedioate + H2O <=> Acetate + LL-2,6-Diaminoheptanedioate (R02733, EC 3.5.1.47). Catalysed by N-acetyldiaminopimelate deacetylase: QNK12_08215.
(R,R)-Butane-2,3-diol <=> (R)-Acetoin. (R,R)-Butane-2,3-diol + NAD+ <=> (R)-Acetoin + NADH + H+ (R02946, EC 1.1.1.4). Catalysed by meso-butanediol dehydrogenase / (S,S)-butanediol dehydrogenase / diacetyl reductase: QNK12_28320.
Prunasin <=> Amygdalin. Prunasin + D-Glucose <=> Amygdalin + H2O (R02985, EC 3.2.1.21). Catalysed by beta-glucosidase: QNK12_13125.
(S)-3-Hydroxybutanoyl-CoA <=> Crotonoyl-CoA. (S)-3-Hydroxybutanoyl-CoA <=> Crotonoyl-CoA + H2O (R03026, EC 4.2.1.150, 4.2.1.17). Catalysed by enoyl-CoA hydratase: QNK12_10440; short-chain-enoyl-CoA hydratase: QNK12_10305, QNK12_10465, QNK12_19335, QNK12_19910.
(S)-2-Methylbutanoyl-CoA <=> 2-Methylbut-2-enoyl-CoA. (S)-2-Methylbutanoyl-CoA + Acceptor <=> 2-Methylbut-2-enoyl-CoA + Reduced acceptor (R03172, EC 1.3.8.1, 1.3.8.7). Catalysed by butyryl-CoA dehydrogenase: QNK12_20695, QNK12_29800, QNK12_30410; acyl-CoA dehydrogenase: QNK12_11900, QNK12_14130, QNK12_18880, QNK12_18910, QNK12_20140.
Links (S)-2-Methylbutanoyl-CoA and CoA. (S)-2-Methylbutanoyl-CoA + Enzyme N6-(dihydrolipoyl)lysine <=> CoA + [Dihydrolipoyllysine-residue (2-methylpropanoyl)transferase] S-(2-methylbutanoyl)dihydrolipoyllysine (R03174, EC 2.3.1.168). Catalysed by 2-oxoisovalerate dehydrogenase E2 component (dihydrolipoyl transacylase): QNK12_22600.
(S,S)-Butane-2,3-diol <=> (S)-Acetoin. (S,S)-Butane-2,3-diol + NAD+ <=> (S)-Acetoin + NADH + H+ (R03707, EC 1.1.1.76). Catalysed by meso-butanediol dehydrogenase / (S,S)-butanediol dehydrogenase / diacetyl reductase: QNK12_28320.
5-Phosphoribosylamine <=> 5'-Phosphoribosylglycinamide. ATP + 5-Phosphoribosylamine + Glycine <=> ADP + Orthophosphate + 5'-Phosphoribosylglycinamide (R04144, EC 6.3.4.13). Catalysed by phosphoribosylamine---glycine ligase: purD (QNK12_01680).
5'-Phosphoribosylglycinamide <=> 5'-Phosphoribosyl-N-formylglycinamide. 10-Formyltetrahydrofolate + 5'-Phosphoribosylglycinamide <=> Tetrahydrofolate + 5'-Phosphoribosyl-N-formylglycinamide (R04325, EC 2.1.2.2). Catalysed by phosphoribosylglycinamide formyltransferase 1: purN (QNK12_01670).
5'-Phosphoribosyl-N-formylglycinamide <=> 2-(Formamido)-N1-(5'-phosphoribosyl)acetamidine. ATP + 5'-Phosphoribosyl-N-formylglycinamide + L-Glutamine + H2O <=> ADP + Orthophosphate + 2-(Formamido)-N1-(5'-phosphoribosyl)acetamidine + L-Glutamate (R04463, EC 6.3.5.3). Catalysed by phosphoribosylformylglycinamidine synthase subunit PurS: purS (QNK12_01645); phosphoribosylformylglycinamidine synthase subunit PurQ / glutaminase: purQ; phosphoribosylformylglycinamidine synthase subunit PurL: purL (QNK12_01655).
2-(Formamido)-N1-(5'-phosphoribosyl)acetamidine <=> Aminoimidazole ribotide. ATP + 2-(Formamido)-N1-(5'-phosphoribosyl)acetamidine <=> ADP + Orthophosphate + Aminoimidazole ribotide (R04208, EC 6.3.3.1). Catalysed by phosphoribosylformylglycinamidine cyclo-ligase: purM (QNK12_01665).
Aminoimidazole ribotide <=> 5-Carboxyamino-1-(5-phospho-D-ribosyl)imidazole. ATP + Aminoimidazole ribotide + HCO3- <=> ADP + Orthophosphate + 5-Carboxyamino-1-(5-phospho-D-ribosyl)imidazole (R07404, EC 6.3.4.18). Catalysed by 5-(carboxyamino)imidazole ribonucleotide synthase: purK (QNK12_01630).
5-Carboxyamino-1-(5-phospho-D-ribosyl)imidazole <=> 1-(5-Phospho-D-ribosyl)-5-amino-4-imidazolecarboxylate (R07405, EC 5.4.99.18). Catalysed by 5-(carboxyamino)imidazole ribonucleotide mutase: purE (QNK12_01625).
1-(5-Phospho-D-ribosyl)-5-amino-4-imidazolecarboxylate <=> 1-(5'-Phosphoribosyl)-5-amino-4-(N-succinocarboxamide)-imidazole. ATP + 1-(5-Phospho-D-ribosyl)-5-amino-4-imidazolecarboxylate + L-Aspartate <=> ADP + Orthophosphate + 1-(5'-Phosphoribosyl)-5-amino-4-(N-succinocarboxamide)-imidazole (R04591, EC 6.3.2.6). Catalysed by phosphoribosylaminoimidazole-succinocarboxamide synthase: QNK12_01640.
1-(5'-Phosphoribosyl)-5-amino-4-(N-succinocarboxamide)-imidazole <=> 1-(5'-Phosphoribosyl)-5-amino-4-imidazolecarboxamide. 1-(5'-Phosphoribosyl)-5-amino-4-(N-succinocarboxamide)-imidazole <=> Fumarate + 1-(5'-Phosphoribosyl)-5-amino-4-imidazolecarboxamide (R04559, EC 4.3.2.2). Catalysed by adenylosuccinate lyase: purB (QNK12_01635).
1-(5'-Phosphoribosyl)-5-amino-4-imidazolecarboxamide <=> 1-(5'-Phosphoribosyl)-5-formamido-4-imidazolecarboxamide. 10-Formyltetrahydrofolate + 1-(5'-Phosphoribosyl)-5-amino-4-imidazolecarboxamide <=> Tetrahydrofolate + 1-(5'-Phosphoribosyl)-5-formamido-4-imidazolecarboxamide (R04560, EC 2.1.2.3). Catalysed by phosphoribosylaminoimidazolecarboxamide formyltransferase / IMP cyclohydrolase: purH.
(2S,3S)-3-Hydroxy-2-methylbutanoyl-CoA <=> 2-Methylbut-2-enoyl-CoA. (2S,3S)-3-Hydroxy-2-methylbutanoyl-CoA <=> 2-Methylbut-2-enoyl-CoA + H2O (R04204, EC 4.2.1.17). Catalysed by enoyl-CoA hydratase: QNK12_10440.
Homoisocitrate <=> (Z)-But-1-ene-1,2,4-tricarboxylate. Homoisocitrate <=> (Z)-But-1-ene-1,2,4-tricarboxylate + H2O (R04371, EC 4.2.1.114). Catalysed by methanogen homoaconitase large subunit: QNK12_15500.
2-Octaprenyl-6-methoxy-1,4-benzoquinone <=> 2-Octaprenyl-3-methyl-6-methoxy-1,4-benzoquinone. 2-Octaprenyl-6-methoxy-1,4-benzoquinone + S-Adenosyl-L-methionine <=> 2-Octaprenyl-3-methyl-6-methoxy-1,4-benzoquinone + S-Adenosyl-L-homocysteine (R04990). Catalysed by demethylmenaquinone methyltransferase / 2-methoxy-6-polyprenyl-1,4-benzoquinol methylase: QNK12_22005.
meso-2,3-Butanediol <=> (R)-Acetoin. meso-2,3-Butanediol + NAD+ <=> (R)-Acetoin + NADH + H+ (R10505, EC 1.1.1.-). Catalysed by meso-butanediol dehydrogenase / (S,S)-butanediol dehydrogenase / diacetyl reductase: QNK12_28320.
UDP-glucose <=> D-Glucose 1-phosphate. UTP + D-Glucose 1-phosphate <=> Diphosphate + UDP-glucose (R00289, EC 2.7.7.9). Catalysed by UTP--glucose-1-phosphate uridylyltransferase: galU (QNK12_04865), galU (QNK12_25725), galU (QNK12_31070).
D-Fructose <=> D-Fructose 6-phosphate. ATP + D-Fructose <=> ADP + D-Fructose 6-phosphate (R00760, EC 2.7.1.4). Catalysed by fructokinase: QNK12_12430.
Sucrose <=> D-Fructose. Sucrose + H2O <=> D-Fructose + D-Glucose (R00801, EC 3.2.1.20). Catalysed by alpha-glucosidase: QNK12_03515.
(S)-3-Methyl-2-oxopentanoic acid + Enzyme N6-(lipoyl)lysine <=> [Dihydrolipoyllysine-residue (2-methylpropanoyl)transferase] S-(2-methylbutanoyl)dihydrolipoyllysine + CO2 (R04225, EC 1.2.4.4). Catalysed by 2-oxoisovalerate dehydrogenase E1 component subunit alpha: pdhA (QNK12_10375), QNK12_22610; 2-oxoisovalerate dehydrogenase E1 component subunit beta: QNK12_10380, QNK12_22605.
Enzyme N6-(dihydrolipoyl)lysine + NAD+ <=> Enzyme N6-(lipoyl)lysine + NADH + H+ (R07618, EC 1.8.1.4). Catalysed by dihydrolipoyl dehydrogenase: lpdA.
Sinigrin-6-phosphate + H2O <=> Allyl isothiocyanate + Sulfate + D-Glucose 6-phosphate (R13792, EC 3.2.1.86). Catalysed by 6-phospho-beta-glucosidase: QNK12_09625, QNK12_28985, QNK12_28990.

Other genes on the map
ppdK (QNK12_19275): pyruvate, phosphate dikinase [K01006; EC 2.7.9.1]
plsX (QNK12_08925): phosphate acyltransferase PlsX [K03621; EC 2.3.1.274]
QNK12_02515: carbon-nitrogen hydrolase [K12251; EC 3.5.1.53]
QNK12_04935: carbon-nitrogen hydrolase [K12251; EC 3.5.1.53]

Modules complete in this genome
Lysine biosynthesis, DAP aminotransferase pathway, aspartate => lysine (M00527)
Valine/isoleucine biosynthesis, pyruvate => valine / 2-oxobutanoate => isoleucine (M00019)
Cysteine biosynthesis, serine => cysteine (M00021)
Shikimate pathway, phosphoenolpyruvate + erythrose-4P => chorismate (M00022)
Tryptophan biosynthesis, chorismate => tryptophan (M00023)
Riboflavin biosynthesis, plants and bacteria, GTP => riboflavin/FMN/FAD (M00125)
C10-C20 isoprenoid biosynthesis, bacteria (M00364)
Histidine biosynthesis, PRPP => histidine (M00026)
Glyoxylate cycle (M00012)
Menaquinone biosynthesis, chorismate (+ polyprenyl-PP) => menaquinol (M00116)
Pantothenate biosynthesis, valine/L-aspartate => pantothenate (M00119)
Threonine biosynthesis, aspartate => homoserine => threonine (M00018)
C5 isoprenoid biosynthesis, non-mevalonate pathway (M00096)
Leucine biosynthesis, 2-oxoisovalerate => 2-oxoisocaproate (M00432)
Siroheme biosynthesis, glutamyl-tRNA => siroheme (M00846)

Related pathways
Glycolysis / Gluconeogenesis; Citrate cycle (TCA cycle); Pentose phosphate pathway; Ascorbate and aldarate metabolism; Ubiquinone and other terpenoid-quinone biosynthesis; Arginine biosynthesis; Purine metabolism; Alanine, aspartate and glutamate metabolism; Glycine, serine and threonine metabolism; Monobactam biosynthesis; Cysteine and methionine metabolism; Valine, leucine and isoleucine degradation; Valine, leucine and isoleucine biosynthesis; Lysine biosynthesis; Carbapenem biosynthesis; Histidine metabolism; Tryptophan metabolism; Phenylalanine, tyrosine and tryptophan biosynthesis; Novobiocin biosynthesis; Phenazine biosynthesis; Phosphonate and phosphinate metabolism; Cyanoamino acid metabolism; Starch and sucrose metabolism; Streptomycin biosynthesis; Polyketide sugar unit biosynthesis; Acarbose and validamycin biosynthesis; Glycerophospholipid metabolism; alpha-Linolenic acid metabolism; Glyoxylate and dicarboxylate metabolism; Butanoate metabolism; Riboflavin metabolism; Pantothenate and CoA biosynthesis; Porphyrin metabolism; Terpenoid backbone biosynthesis; Biosynthesis of various plant secondary metabolites
